Metabolite Repair in Streptomyces coelicolor A3(2)
Subsystem of scoGEM_before_transporter_addition (Sco-GEM), a genome-scale metabolic model of Streptomyces coelicolor A3(2). It holds 3 reactions and 1 gene.
The model file names no subsystems; reactions are grouped by the subsystem or pathway that their identifiers have in BiGG, VMH, KEGG or MetaCyc, so a group may be only a fragment of its pathway.

1. NADHX epimerase (NADHXE), EC 5.1.99.6
   (R)-NADHX => (S)-NADHX  (cytoplasm)
   Genes: SCO4742

2. NADPHX epimerase (NADPHXE), EC 5.1.99.6
   (R)-NADPHX => (S)-NADPHX  (cytoplasm)
   Genes: SCO4742

3. (S)-NADPHX dehydratase (NADPHXD), EC 4.2.1.136
   ADP + (S)-NADPHX => AMP + H+ + Nicotinamide adenine dinucleotide phosphate - reduced + Phosphate  (cytoplasm)
   Genes: SCO4742